# Oxidative phosphorylation - Flavobacterium psychrophilum FPG101
KEGG pathway fpy00190
Organism: Flavobacterium psychrophilum FPG101 (Prokaryotes > Bacteria > Bacteroidota > Flavobacterium)
Derived from the reference map by orthology, which does not show that the pathway is active here.
Class: Metabolism > Energy metabolism

Reactions:
  Succinate + Quinone => Fumarate + Hydroquinone. Quinone + Succinate <=> Hydroquinone + Fumarate (R02164, EC 1.3.5.1). Catalysed by succinate dehydrogenase flavoprotein subunit: sdhA (FPG101_00540); succinate dehydrogenase iron-sulfur subunit: FPG101_00550; succinate dehydrogenase cytochrome b subunit: FPG101_00535.
  Ubiquinone + NADH + H+ => Ubiquinol + NAD+. Ubiquinone + NADH + H+ + 4 H+ <=> Ubiquinol + NAD+ + 4 H+ (R11945, EC 7.1.1.2). Catalysed by NADH-quinone oxidoreductase subunit A: FPG101_11790; NADH-quinone oxidoreductase subunit B: FPG101_11785; NADH-quinone oxidoreductase subunit C: FPG101_11780; NADH-quinone oxidoreductase subunit D: FPG101_11775; NADH-quinone oxidoreductase subunit E: FPG101_11770; NADH-quinone oxidoreductase subunit F: FPG101_11765; NADH-quinone oxidoreductase subunit G: FPG101_11755; NADH-quinone oxidoreductase subunit H: FPG101_11750; NADH-quinone oxidoreductase subunit I: FPG101_11745; NADH-quinone oxidoreductase subunit J: FPG101_11740; NADH-quinone oxidoreductase subunit K: FPG101_11735; NADH-quinone oxidoreductase subunit L: FPG101_11730; NADH-quinone oxidoreductase subunit M: FPG101_11725; NADH-quinone oxidoreductase subunit N: FPG101_11720.

Other genes on the map:
  FPG101_04200: NADH dehydrogenase [K03885; EC 1.6.5.9]
  FPG101_03270: protoheme IX farnesyltransferase [K02257; EC 2.5.1.141]
  FPG101_03260: cytochrome oxidase subunit III [K02276; EC 7.1.1.9]
  FPG101_03265: cytochrome oxidase subunit III [K02276; EC 7.1.1.9]
  FPG101_02080: cytochrome C oxidase [K02274; EC 7.1.1.9]
  FPG101_02075: cytochrome C oxidase subunit II [K02275; EC 7.1.1.9]
  FPG101_05705: heme A synthase [K02259; EC 1.17.99.9]
  FPG101_06505: cytochrome oxidase subunit I [K00404; EC 7.1.1.9]
  FPG101_06500: cytochrome C oxidase [K00405]
  FPG101_10350: bifunctional cbb3-type cytochrome c oxidase subunit I/II [K15862; EC 7.1.1.9]
  FPG101_10355: cytochrome C oxidase subunit IV [K00407]
  FPG101_10360: cytochrome C oxidase subunit III [K00406]
  FPG101_00235: cytochrome C552 [K08738]
  FPG101_12955: ATP F0F1 synthase subunit alpha [K02111; EC 7.1.2.2, 7.2.2.1]
  FPG101_00680: ATP synthase subunit beta [K02112; EC 7.1.2.2, 7.2.2.1]
  FPG101_12950: ATP F0F1 synthase subunit gamma [K02115]
  FPG101_12960: ATP synthase subunit delta [K02113]
  FPG101_00685: ATPase [K02114]
  FPG101_12975: ATP synthase F0 subunit A [K02108]
  FPG101_12965: ATP F0F1 synthase subunit B [K02109]
  FPG101_12970: ATP synthase F0 subunit C [K02110]
  FPG101_01870: inorganic pyrophosphatase [K01507; EC 3.6.1.1]
  FPG101_06755: polyphosphate kinase [K00937; EC 2.7.4.1]

Modules complete in this genome:
  Cytochrome c oxidase, cbb3-type (M00156)
  NADH:quinone oxidoreductase, prokaryotes (M00144)
  Cytochrome c oxidase, prokaryotes (M00155)
  F-type ATPase, prokaryotes and chloroplasts (M00157)
